Pathway: Fatty acid degradation - Burkholderia pseudomallei NAU35A-3
KEGG pathway bpsa00071
Organism: Burkholderia pseudomallei NAU35A-3 (Prokaryotes > Bacteria > Betaproteobacteria > Burkholderia)
Projected from a reference pathway through KEGG orthologs, so not all of it need apply to this organism.
Class: Metabolism > Lipid metabolism

## beta-Oxidation (module M00087, complete in this genome)
1) Palmitoyl-CoA => trans-Hexadec-2-enoyl-CoA. Palmitoyl-CoA + FAD <=> trans-Hexadec-2-enoyl-CoA + FADH2 (R01279, EC 1.3.8.7, 1.3.8.8). Catalysed by acyl-CoA dehydrogenase: BBU_1537, BBU_1639, BBU_3969, BBU_4154, BBU_970; long-chain-acyl-CoA dehydrogenase: acadl (BBU_2042).
2) trans-Hexadec-2-enoyl-CoA <=> (S)-3-Hydroxyhexadecanoyl-CoA. (S)-3-Hydroxyhexadecanoyl-CoA <=> trans-Hexadec-2-enoyl-CoA + H2O (R04738, EC 4.2.1.17). Catalysed by enoyl-CoA hydratase: BBU_2510; 3-hydroxyacyl-CoA dehydrogenase / enoyl-CoA hydratase / 3-hydroxybutyryl-CoA epimerase: BBU_2040.
3) (S)-3-Hydroxyhexadecanoyl-CoA <=> 3-Oxopalmitoyl-CoA. (S)-3-Hydroxyhexadecanoyl-CoA + NAD+ <=> 3-Oxopalmitoyl-CoA + NADH + H+ (R04737, EC 1.1.1.35). Catalysed by 3-hydroxyacyl-CoA dehydrogenase / enoyl-CoA hydratase / 3-hydroxybutyryl-CoA epimerase: BBU_2040; 3-hydroxyacyl-CoA dehydrogenase: BBU_119, BBU_1502, BBU_1704.
4) 3-Oxopalmitoyl-CoA <=> Tetradecanoyl-CoA + Acetyl-CoA. Tetradecanoyl-CoA + Acetyl-CoA <=> CoA + 3-Oxopalmitoyl-CoA (R03991, EC 2.3.1.16). Catalysed by acetyl-CoA acyltransferase: BBU_121, BBU_1501.
5) Tetradecanoyl-CoA => trans-Tetradec-2-enoyl-CoA. Tetradecanoyl-CoA + FAD <=> trans-Tetradec-2-enoyl-CoA + FADH2 (R03990, EC 1.3.8.7, 1.3.8.8). Catalysed by acyl-CoA dehydrogenase: BBU_1537, BBU_1639, BBU_3969, BBU_4154, BBU_970; long-chain-acyl-CoA dehydrogenase: acadl.
6) trans-Tetradec-2-enoyl-CoA <=> (S)-3-Hydroxytetradecanoyl-CoA. (S)-3-Hydroxytetradecanoyl-CoA <=> trans-Tetradec-2-enoyl-CoA + H2O (R04740, EC 4.2.1.17). Catalysed by enoyl-CoA hydratase: BBU_2510; 3-hydroxyacyl-CoA dehydrogenase / enoyl-CoA hydratase / 3-hydroxybutyryl-CoA epimerase: BBU_2040.
7) (S)-3-Hydroxytetradecanoyl-CoA <=> 3-Oxotetradecanoyl-CoA. (S)-3-Hydroxytetradecanoyl-CoA + NAD+ <=> 3-Oxotetradecanoyl-CoA + NADH (R04739, EC 1.1.1.35). Catalysed by 3-hydroxyacyl-CoA dehydrogenase / enoyl-CoA hydratase / 3-hydroxybutyryl-CoA epimerase: BBU_2040; 3-hydroxyacyl-CoA dehydrogenase: BBU_119, BBU_1502, BBU_1704.
8) 3-Oxotetradecanoyl-CoA <=> Lauroyl-CoA + Acetyl-CoA. Lauroyl-CoA + Acetyl-CoA <=> CoA + 3-Oxotetradecanoyl-CoA (R03858, EC 2.3.1.16). Catalysed by acetyl-CoA acyltransferase: BBU_121, BBU_1501.
9) Lauroyl-CoA => 2-trans-Dodecenoyl-CoA. Lauroyl-CoA + FAD <=> 2-trans-Dodecenoyl-CoA + FADH2 (R03857, EC 1.3.8.7, 1.3.8.8). Catalysed by acyl-CoA dehydrogenase: BBU_1537, BBU_1639, BBU_3969, BBU_4154, BBU_970; long-chain-acyl-CoA dehydrogenase: acadl.
10) 2-trans-Dodecenoyl-CoA <=> (S)-3-Hydroxydodecanoyl-CoA. (S)-3-Hydroxydodecanoyl-CoA <=> 2-trans-Dodecenoyl-CoA + H2O (R04170, EC 4.2.1.17). Catalysed by enoyl-CoA hydratase: BBU_2510; 3-hydroxyacyl-CoA dehydrogenase / enoyl-CoA hydratase / 3-hydroxybutyryl-CoA epimerase: BBU_2040.
11) (S)-3-Hydroxydodecanoyl-CoA <=> 3-Oxododecanoyl-CoA. (S)-3-Hydroxydodecanoyl-CoA + NAD+ <=> 3-Oxododecanoyl-CoA + NADH + H+ (R04741, EC 1.1.1.35). Catalysed by 3-hydroxyacyl-CoA dehydrogenase / enoyl-CoA hydratase / 3-hydroxybutyryl-CoA epimerase: BBU_2040; 3-hydroxyacyl-CoA dehydrogenase: BBU_119, BBU_1502, BBU_1704.
12) 3-Oxododecanoyl-CoA <=> Decanoyl-CoA + Acetyl-CoA. Decanoyl-CoA + Acetyl-CoA <=> CoA + 3-Oxododecanoyl-CoA (R04742, EC 2.3.1.16). Catalysed by acetyl-CoA acyltransferase: BBU_121, BBU_1501.
13) Decanoyl-CoA => trans-Dec-2-enoyl-CoA. Decanoyl-CoA + FAD <=> trans-Dec-2-enoyl-CoA + FADH2 (R04754, EC 1.3.8.7, 1.3.8.8). Catalysed by acyl-CoA dehydrogenase: BBU_1537, BBU_1639, BBU_3969, BBU_4154, BBU_970; long-chain-acyl-CoA dehydrogenase: acadl.
14) trans-Dec-2-enoyl-CoA <=> (S)-Hydroxydecanoyl-CoA. (S)-Hydroxydecanoyl-CoA <=> trans-Dec-2-enoyl-CoA + H2O (R04744, EC 4.2.1.17). Catalysed by enoyl-CoA hydratase: BBU_2510; 3-hydroxyacyl-CoA dehydrogenase / enoyl-CoA hydratase / 3-hydroxybutyryl-CoA epimerase: BBU_2040.
15) (S)-Hydroxydecanoyl-CoA <=> 3-Oxodecanoyl-CoA. (S)-Hydroxydecanoyl-CoA + NAD+ <=> 3-Oxodecanoyl-CoA + NADH + H+ (R04743, EC 1.1.1.35). Catalysed by 3-hydroxyacyl-CoA dehydrogenase: BBU_119, BBU_1502, BBU_1704.
16) 3-Oxodecanoyl-CoA <=> Octanoyl-CoA + Acetyl-CoA. Octanoyl-CoA + Acetyl-CoA <=> CoA + 3-Oxodecanoyl-CoA (R03778, EC 2.3.1.16). Catalysed by acetyl-CoA acyltransferase: BBU_121, BBU_1501.
17) Octanoyl-CoA => trans-Oct-2-enoyl-CoA. Octanoyl-CoA + FAD <=> trans-Oct-2-enoyl-CoA + FADH2 (R03777, EC 1.3.8.7, 1.3.8.8). Catalysed by acyl-CoA dehydrogenase: BBU_1537, BBU_1639, BBU_3969, BBU_4154, BBU_970; long-chain-acyl-CoA dehydrogenase: acadl.
18) trans-Oct-2-enoyl-CoA <=> (S)-3-Hydroxyoctanoyl-CoA. (S)-3-Hydroxyoctanoyl-CoA <=> trans-Oct-2-enoyl-CoA + H2O (R04746, EC 4.2.1.17). Catalysed by enoyl-CoA hydratase: BBU_2510; 3-hydroxyacyl-CoA dehydrogenase / enoyl-CoA hydratase / 3-hydroxybutyryl-CoA epimerase: BBU_2040.
19) (S)-3-Hydroxyoctanoyl-CoA <=> 3-Oxooctanoyl-CoA. (S)-3-Hydroxyoctanoyl-CoA + NAD+ <=> 3-Oxooctanoyl-CoA + NADH + H+ (R04745, EC 1.1.1.35). Catalysed by 3-hydroxyacyl-CoA dehydrogenase / enoyl-CoA hydratase / 3-hydroxybutyryl-CoA epimerase: BBU_2040; 3-hydroxyacyl-CoA dehydrogenase: BBU_119, BBU_1502, BBU_1704.
20) 3-Oxooctanoyl-CoA <=> Hexanoyl-CoA + Acetyl-CoA. Hexanoyl-CoA + Acetyl-CoA <=> CoA + 3-Oxooctanoyl-CoA (R04747, EC 2.3.1.16). Catalysed by acetyl-CoA acyltransferase: BBU_121, BBU_1501.
21) Hexanoyl-CoA => trans-Hex-2-enoyl-CoA. Hexanoyl-CoA + FAD <=> trans-Hex-2-enoyl-CoA + FADH2 (R04751, EC 1.3.8.7, 1.3.8.8). Catalysed by acyl-CoA dehydrogenase: BBU_1537, BBU_1639, BBU_3969, BBU_4154, BBU_970; long-chain-acyl-CoA dehydrogenase: acadl.
22) trans-Hex-2-enoyl-CoA <=> (S)-Hydroxyhexanoyl-CoA. (S)-Hydroxyhexanoyl-CoA <=> trans-Hex-2-enoyl-CoA + H2O (R04749, EC 4.2.1.17). Catalysed by enoyl-CoA hydratase: BBU_2510; 3-hydroxyacyl-CoA dehydrogenase / enoyl-CoA hydratase / 3-hydroxybutyryl-CoA epimerase: BBU_2040.
23) (S)-Hydroxyhexanoyl-CoA <=> 3-Oxohexanoyl-CoA. (S)-Hydroxyhexanoyl-CoA + NAD+ <=> 3-Oxohexanoyl-CoA + NADH + H+ (R04748, EC 1.1.1.35). Catalysed by 3-hydroxyacyl-CoA dehydrogenase / enoyl-CoA hydratase / 3-hydroxybutyryl-CoA epimerase: BBU_2040; 3-hydroxyacyl-CoA dehydrogenase: BBU_119, BBU_1502, BBU_1704.
24) 3-Oxohexanoyl-CoA <=> Butanoyl-CoA + Acetyl-CoA. Acetyl-CoA + Butanoyl-CoA <=> CoA + 3-Oxohexanoyl-CoA (R01177, EC 2.3.1.16, 2.3.1.9). Catalysed by acetyl-CoA C-acetyltransferase: BBU_1753, BBU_2041, BBU_231, BBU_237, BBU_121; acetyl-CoA acyltransferase: BBU_121, BBU_1501.
25) Butanoyl-CoA => Crotonoyl-CoA. Butanoyl-CoA + FAD <=> FADH2 + Crotonoyl-CoA (R01175, EC 1.3.8.7). Catalysed by acyl-CoA dehydrogenase: BBU_1537, BBU_1639, BBU_3969, BBU_4154, BBU_970.
26) Crotonoyl-CoA <=> (S)-3-Hydroxybutanoyl-CoA. (S)-3-Hydroxybutanoyl-CoA <=> Crotonoyl-CoA + H2O (R03026, EC 4.2.1.17). Catalysed by enoyl-CoA hydratase: BBU_2510; 3-hydroxyacyl-CoA dehydrogenase / enoyl-CoA hydratase / 3-hydroxybutyryl-CoA epimerase: BBU_2040.
27) (S)-3-Hydroxybutanoyl-CoA <=> Acetoacetyl-CoA. (S)-3-Hydroxybutanoyl-CoA + NAD+ <=> Acetoacetyl-CoA + NADH + H+ (R01975, EC 1.1.1.35). Catalysed by 3-hydroxyacyl-CoA dehydrogenase / enoyl-CoA hydratase / 3-hydroxybutyryl-CoA epimerase: BBU_2040; 3-hydroxyacyl-CoA dehydrogenase: BBU_119, BBU_1502, BBU_1704.
28) Acetoacetyl-CoA <=> Acetyl-CoA. 2 Acetyl-CoA <=> CoA + Acetoacetyl-CoA (R00238, EC 2.3.1.16, 2.3.1.9). Catalysed by acetyl-CoA C-acetyltransferase: BBU_1753, BBU_2041, BBU_231, BBU_237, BBU_121; acetyl-CoA acyltransferase: BBU_121, BBU_1501.

## Further reactions
* Hexadecanoic acid <=> Palmitoyl-CoA. ATP + Hexadecanoic acid + CoA <=> AMP + Palmitoyl-CoA + Diphosphate (R01280, EC 6.2.1.3). Catalysed by long-chain-fatty-acid---CoA ligase: BBU_1316, BBU_2518, BBU_3962, fadD (BBU_588).
* (S)-3-Hydroxybutanoyl-CoA <=> (R)-3-Hydroxybutanoyl-CoA (R03276, EC 5.1.2.3). Catalysed by 3-hydroxyacyl-CoA dehydrogenase / enoyl-CoA hydratase / 3-hydroxybutyryl-CoA epimerase: BBU_2040.
* Glutaryl-CoA => Crotonoyl-CoA. Glutaryl-CoA + FAD <=> FADH2 + Crotonoyl-CoA + CO2 (R02487, EC 1.3.8.6). Catalysed by glutaryl-CoA dehydrogenase: BBU_2816.
* Primary alcohol <=> Aldehyde. Primary alcohol + NAD+ <=> Aldehyde + NADH + H+ (R00623, EC 1.1.1.1). Catalysed by S-(hydroxymethyl)glutathione dehydrogenase / alcohol dehydrogenase: BBU_1360; alcohol dehydrogenase, propanol-preferring: BBU_4064, BBU_4092; alcohol dehydrogenase: BBU_316.
* Aldehyde <=> Fatty acid. Aldehyde + NAD+ + H2O <=> Fatty acid + NADH + H+ (R00631, EC 1.2.1.3). Catalysed by aldehyde dehydrogenase (NAD+): BBU_1160, BBU_248.
* Fatty acid => omega-Hydroxy fatty acid. Fatty acid + Oxygen + 2 Reduced rubredoxin + 2 H+ <=> omega-Hydroxy fatty acid + 2 Oxidized rubredoxin + H2O (R01347, EC 1.14.15.3). Catalysed by alkane 1-monooxygenase: BBU_3210.
* Oxidized rubredoxin => Reduced rubredoxin. 2 Reduced rubredoxin + NAD+ + H+ <=> 2 Oxidized rubredoxin + NADH (R02000, EC 1.18.1.3). Catalysed by 3-phenylpropionate/trans-cinnamate dioxygenase ferredoxin reductase component: BBU_5125.
* Reduced rubredoxin + Alkane => Primary alcohol + Oxidized rubredoxin. Alkane + 2 Reduced rubredoxin + Oxygen + 2 H+ <=> 2 Oxidized rubredoxin + Primary alcohol + H2O (R02281, EC 1.14.15.3). Catalysed by alkane 1-monooxygenase: BBU_3210.

## Modules complete in this genome
* beta-Oxidation, acyl-CoA synthesis (M00086)
* beta-Oxidation (M00087)
